AGORA2 Escherichia coli 2861200: Nucleotide interconversion
Organism: Escherichia coli 2861200
86 reactions and 75 genes.

1. 2,3-Cyclic UMP 3-nucleotidohydrolase, EC 3.1.4.16
   2,3-cyclic UMP(1-) + H2O → 3-UMP(2-) + H+  (cytosol)
   Genes: WP_003987967.1 or EC2861200_RS25175
   MetaNetX MNXR34

2. 2,3-Cyclic CMP 3-nucleotidohydrolase, EC 3.1.4.16
   2,3-Cyclic CMP + H2O → 3-cmp + H+  (cytosol)
   Genes: EC2861200_RS25175 or WP_003987967.1
   MetaNetX MNXR35

3. 2,3-Cyclic AMP 3-nucleotidohydrolase, EC 3.1.4.16
   2,3-Cyclic AMP + H2O → 3-AMP(2-) + H+  (cytosol)
   Genes: WP_003987967.1 or EC2861200_RS25175
   MetaNetX MNXR36

4. 2,3-Cyclic GMP 3-nucleotidohydrolase, EC 3.1.4.16
   2,3-Cyclic GMP + H2O → 3-GMP + H+  (cytosol)
   Genes: WP_003987967.1 or EC2861200_RS25175
   MetaNetX MNXR37

5. Adenylate Kinase, EC 2.7.4.3
   AMP + ATP ⇌ 2 ADP  (cytosol)
   Genes: 1116023.3.681_17.peg
   Rhea 12976; KEGG R00127; MetaNetX MNXR95450

6. Adentylate Kinase (GTP), EC 2.7.4.10, 2.7.4.4
   AMP + GTP ⇌ ADP + GDP  (cytosol)
   Genes: 1116023.3.681_17.peg
   MetaNetX MNXR95452

7. Adenylate Cyclase, EC 4.6.1.1
   ATP → 3,5-cyclic AMP(1-) + Diphosphate  (cytosol)
   Genes: (EC2861200_RS18760 or EC2861200_RS22950 or WP_001475974.1) or (EC2861200_RS18760 or EC2861200_RS22950 or WP_001475974.1)
   Rhea 15392; KEGG R00089; MetaNetX MNXR95444

8. 3, 5-Cyclic-Nucleotide Phosphodiesterase, EC 3.1.4.17, 3.1.4.53
   3,5-cyclic AMP(1-) + H2O → AMP + H+  (cytosol)
   Genes: EC2861200_RS18650
   Rhea 25280; KEGG R00191; MetaNetX MNXR95886

9. ADPribose Diphosphatase, EC 3.6.1.13
   ADPribose + H2O → AMP + 2 H+ + alpha-D-Ribose 5-phosphate  (cytosol)
   Genes: WP_000917117.1 or EC2861200_RS18660
   MetaNetX MNXR95480

10. AMP nucleosidase, EC 3.2.2.4
   AMP + H2O → Adenine + alpha-D-Ribose 5-phosphate  (cytosol)
   Genes: WP_001060244.1 or EC2861200_RS12255
   MetaNetX MNXR68363

11. adenine deaminase, EC 3.5.4.2
   Adenine + H2O + H+ → Hypoxanthine + Ammonium  (cytosol)
   Genes: WP_001411747.1 or EC2861200_RS22205
   Rhea 23691; KEGG R01244; MetaNetX MNXR95443

12. hypoxanthine dehydrogenase, EC 1.17.1.4
   H2O + Hypoxanthine + NAD+ → H+ + NADH + Xanthine  (cytosol)
   Genes: EC2861200_RS17285 or EC2861200_RS17290 or EC2861200_RS17295
   Rhea 24673; KEGG R01768; MetaNetX MNXR100747

13. Purine-Nucleoside Phosphorylase (Xanthosine), EC 2.4.2.-, 2.4.2.1
   phosphate + xanthosine ⇌ alpha-D-Ribose 1-phosphate + Xanthine  (cytosol)
   Genes: EC2861200_RS01505 or EC2861200_RS14370 or (WP_001410720.1 or WP_000224877.1)
   Rhea 27641; KEGG R02297; MetaNetX MNXR103349

14. Purine-Nucleoside Phosphorylase (Adenosine), EC 2.4.2.1
   Adenosine + phosphate ⇌ Adenine + alpha-D-Ribose 1-phosphate  (cytosol)
   Genes: EC2861200_RS01505 or EC2861200_RS14370 or (WP_001410720.1 or WP_000224877.1)
   Rhea 27645; KEGG R01561; MetaNetX MNXR103343

15. Ap4A hydrolase, EC 3.6.1.41
   P(1),P(4)-bis(5-adenosyl) tetraphosphate(4-) + H2O → 2 ADP + 2 H+  (cytosol)
   Genes: EC2861200_RS01860
   MetaNetX MNXR734

16. 3, 5-Bisphosphate Nucleotidase, EC 3.1.3.7, 3.1.3.97
   H2O + adenosine 3,5-bismonophosphate(4-) → AMP + phosphate  (cytosol)
   Genes: EC2861200_RS25180
   Rhea 10043; KEGG R00188; MetaNetX MNXR96321

17. 3,5-Cyclic-nucleotide 5-nucleotidohydrolase
   3,5-Cyclic nucleotide + H2O ⇌ Nucleoside 5-phosphate  (cytosol)
   Genes: EC2861200_RS18650

18. ATPcytidine 5-Phosphotransferase, EC 2.7.1.213, 2.7.1.48
   ATP + Cytidine → ADP + CMP + H+  (cytosol)
   Genes: EC2861200_RS12675 or WP_001295424.1 or (WP_001685426.1 or EC2861200_RS16895)
   Rhea 24677; KEGG R00513; MetaNetX MNXR97041

19. cytidine kinase (GTP), EC 2.7.1.213, 2.7.1.48
   Cytidine + GTP → CMP + GDP + H+  (cytosol)
   Genes: EC2861200_RS12675 or WP_001295424.1 or (WP_001685426.1 or EC2861200_RS16895)
   Rhea 28165; KEGG R00517; MetaNetX MNXR97042

20. Cytidylate Kinase (CMP), EC 2.7.4.14, 2.7.4.25
   ATP + CMP ⇌ ADP + CDP  (cytosol)
   Genes: EC2861200_RS05840 or WP_000125016.1
   Rhea 11603; KEGG R00512; MetaNetX MNXR97047

21. adenylate kinase (CTP)
   AMP + CTP ⇌ ADP + CDP  (cytosol)
   Genes: 1116023.3.681_17.peg

22. Nucleoside-Diphosphate Kinase (ATP:CDP), EC 2.7.4.6
   ATP + CDP ⇌ ADP + CTP  (cytosol)
   Genes: EC2861200_RS15125 or WP_000963837.1
   Rhea 25240; KEGG R00570; MetaNetX MNXR101936

23. dCTP deaminase, EC 3.5.4.13
   CTP + H2O + H+ → Ammonium + UTP  (cytosol)
   Genes: WP_001234767.1 or EC2861200_RS12670
   MetaNetX MNXR82167

24. CTP Synthase (NH3), EC 6.3.4.2
   ATP + Ammonium + UTP → ADP + CTP + 2 H+ + phosphate  (cytosol)
   Genes: EC2861200_RS16775 or (WP_001486161.1 or EC2861200_RS19370)
   Rhea 16600; KEGG R00571; MetaNetX MNXR96944

25. ribonucleoside-triphosphate reductase (CTP), EC 1.17.4.2
   CTP + Reduced thioredoxin → dCTP + H2O + Oxidized thioredoxin  (cytosol)
   Genes: EC2861200_RS25290
   KEGG R02022; MetaNetX MNXR104076

26. adenylate kinase (dCTP)
   AMP + dCTP ⇌ ADP + dCDP  (cytosol)
   Genes: 1116023.3.681_17.peg

27. Cytidylate Kinase (dCMP), EC 2.7.4.13, 2.7.4.14, 2.7.4.25
   ATP + dCMP ⇌ ADP + dCDP  (cytosol)
   Genes: EC2861200_RS05840 or WP_000125016.1
   Rhea 25097; KEGG R01665; MetaNetX MNXR97053

28. Nucleoside-Diphosphate Kinase (ATP:dCDP), EC 2.7.4.6
   ATP + dCDP ⇌ ADP + dCTP  (cytosol)
   Genes: EC2861200_RS15125 or WP_000963837.1
   Rhea 27681; KEGG R02326; MetaNetX MNXR101939

29. dCTP deaminase, EC 3.5.4.13
   dCTP + H2O + H+ → dUTP + Ammonium  (cytosol)
   Genes: EC2861200_RS12670 or WP_001234767.1
   Rhea 22683; KEGG R02325; MetaNetX MNXR97201

30. adenylate kinase (dUTP)
   AMP + dUTP ⇌ ADP + dUDP  (cytosol)
   Genes: 1116023.3.681_17.peg

31. Nucleoside-Diphosphate Kinase (ATP:dUDP), EC 2.7.4.6
   ATP + dUDP ⇌ ADP + dUTP  (cytosol)
   Genes: EC2861200_RS15125 or WP_000963837.1
   Rhea 28585; KEGG R02331; MetaNetX MNXR101938

32. ATP:dUMP Phosphotransferase, EC 3.2.1.18
   ATP + dUMP ⇌ ADP + dUDP  (cytosol)
   Genes: WP_001295237.1 or EC2861200_RS24505 or EC2861200_RS21930
   MetaNetX MNXR70065

33. UTPcytidine 5-phosphotransferase, EC 2.7.1.48
   Cytidine + UTP → CMP + H+ + UDP  (cytosol)
   Genes: EC2861200_RS12675 or WP_001295424.1 or (EC2861200_RS16895 or WP_001685426.1)
   MetaNetX MNXR73672

34. Nucleoside-Diphosphate Kinase (ATP:UDP), EC 2.7.4.6
   ATP + UDP ⇌ ADP + UTP  (cytosol)
   Genes: 1116023.3.2995_16.peg
   Rhea 25101; KEGG R00156; MetaNetX MNXR101935

35. ribonucleoside-triphosphate reductase (UTP), EC 1.17.4.2
   Reduced thioredoxin + UTP → dUTP + H2O + Oxidized thioredoxin  (cytosol)
   Genes: EC2861200_RS25290
   KEGG R02023; MetaNetX MNXR104079

36. Uridine triphosphate:AMP phosphotransferase, EC 2.7.4.10
   AMP + UTP ⇌ ADP + UDP  (cytosol)
   Genes: 1116023.3.681_17.peg
   MetaNetX MNXR73615

37. Ribonucleoside-Diphosphate Reductase (CDP), EC 1.17.4.1
   CDP + Reduced thioredoxin → dCDP + H2O + Oxidized thioredoxin  (cytosol)
   Genes: (EC2861200_RS26985 or EC2861200_RS13570) or (EC2861200_RS16095 and EC2861200_RS16100 and EC2861200_RS16090) or EC2861200_RS13565
   KEGG R02024; MetaNetX MNXR104064

38. Deoxyguanylate Kinase (dGMP:ATP), EC 2.7.4.12, 2.7.4.13, 2.7.4.8
   ATP + dGMP ⇌ ADP + dGDP  (cytosol)
   Genes: (WP_001295237.1 or EC2861200_RS24505 or EC2861200_RS21930) or WP_003984188.1 or (WP_001295237.1 or EC2861200_RS24505 or EC2861200_RS21930)
   Rhea 12700; KEGG R02090; MetaNetX MNXR97320

39. adenylate kinase (dGTP)
   AMP + dGTP ⇌ ADP + dGDP  (cytosol)
   Genes: 1116023.3.681_17.peg

40. Nucleoside-Diphosphate Kinase (ATP:dGDP), EC 2.7.4.6
   ATP + dGDP ⇌ ADP + dGTP  (cytosol)
   Genes: EC2861200_RS15125 or WP_000963837.1
   Rhea 27693; KEGG R01857; MetaNetX MNXR96118

41. Nucleoside triphosphate tripolyhydrolase, EC 3.1.5.1
   dGTP + H2O → Deoxyguanosine + triphosphate(5-)  (cytosol)
   Genes: WP_000057067.1
   MetaNetX MNXR69563

42. adenylate kinase (Inorganic triphosphate), EC 2.7.4.3
   AMP + triphosphate(5-) ⇌ ADP + Diphosphate  (cytosol)
   Genes: EC2861200_RS03425 or WP_001220233.1
   MetaNetX MNXR480

43. Deoxyuridine Kinase (ATP:Deoxyuridine), EC 2.7.1.145, 2.7.1.21
   ATP + Deoxyuridine → ADP + dUMP + H+  (cytosol)
   Genes: (WP_001684856.1 or EC2861200_RS07920) or WP_001173673.1
   Rhea 28209; KEGG R02099; MetaNetX MNXR97817

44. Thymidylate Synthase, EC 2.1.1.45
   dUMP + 5,10-Methylenetetrahydrofolate → 7,8-Dihydrofolate + dTMP  (cytosol)
   Genes: 1116023.3.3368_20.peg
   KEGG R02101; MetaNetX MNXR104889

45. DTMP Kinase, EC 2.7.4.12, 2.7.4.13, 2.7.4.9
   ATP + dTMP → ADP + dTDP  (cytosol)
   Genes: (EC2861200_RS07235 or WP_001257000.1) or WP_003984188.1
   Rhea 13520; KEGG R02094; MetaNetX MNXR97804

46. adenylate kinase (dTTP)
   AMP + dTTP ⇌ ADP + dTDP  (cytosol)
   Genes: 1116023.3.681_17.peg

47. Nucleoside-Diphosphate Kinase (ATP:dTDP), EC 2.7.4.6
   ATP + dTDP ⇌ ADP + dTTP  (cytosol)
   Genes: EC2861200_RS15125 or WP_000963837.1
   Rhea 27685; KEGG R02093; MetaNetX MNXR101937

48. Deoxyuridine Phosphorylase, EC 2.4.2.1, 2.4.2.2, 2.4.2.3, 2.4.2.4
   Deoxyuridine + phosphate ⇌ 2-Deoxy-D-ribose 1-phosphate + uracil  (cytosol)
   Genes: EC2861200_RS01505 or (WP_001410720.1 or WP_000224877.1)
   Rhea 22827; KEGG R02484; MetaNetX MNXR97818

49. guanosine-5-triphosphate,3-diphosphate diphosphatase, EC 3.6.1.40
   Guanosine 3-diphosphate 5-triphosphate + H2O → H+ + phosphate + Guanosine 3,5-bis(diphosphate)  (cytosol)
   Genes: WP_001411837.1 or EC2861200_RS22805
   MetaNetX MNXR69191

50. guanosine-3,5-bis(diphosphate) 3-diphosphatase, EC 3.1.7.2
   H2O + Guanosine 3,5-bis(diphosphate) → GDP + Diphosphate  (cytosol)
   Genes: EC2861200_RS16795 or EC2861200_RS21940
   MetaNetX MNXR69771

51. Inosine hydrolase, EC 3.2.2.8
   H2O + Inosine → Hypoxanthine + D-ribose  (cytosol)
   Genes: EC2861200_RS01750
   MetaNetX MNXR69281

52. Nucleoside-Diphosphate Kinase (ATP:GDP), EC 2.7.4.6
   ATP + GDP ⇌ ADP + GTP  (cytosol)
   Genes: EC2861200_RS15125 or WP_000963837.1
   Rhea 27689; KEGG R00330; MetaNetX MNXR96119

53. Nucleoside-Diphosphate Kinase (ATP:DIDP), EC 2.7.4.6
   ATP + dIDP ⇌ ADP + dITP(4-)  (cytosol)
   Genes: WP_000963837.1
   Rhea 30942; KEGG R03530; MetaNetX MNXR101934

54. ATP:nucleoside-phosphate phosphotransferase
   ATP + Nucleoside phosphate ⇌ ADP + Nucleoside diphosphate  (cytosol)
   Genes: EC2861200_RS24505 or WP_001295237.1 or EC2861200_RS21930

55. 5-Nucleotidase (dAMP), EC 3.1.3.5, 3.1.3.89
   dAMP(2-) + H2O → 2-deoxyadenosine + phosphate  (cytosol)
   Genes: EC2861200_RS03455
   Rhea 29374; KEGG R02088; MetaNetX MNXR102036

56. Deoxyadenosine Deaminase, EC 3.5.4.4
   2-deoxyadenosine + H2O + H+ → Deoxyinosine + Ammonium  (cytosol)
   Genes: WP_000567490.1 or EC2861200_RS09875
   Rhea 28193; KEGG R02556; MetaNetX MNXR97076

57. 5-Nucleotidase (AMP), EC 3.1.3.5
   AMP + H2O → Adenosine + phosphate  (cytosol)
   Genes: EC2861200_RS03455
   Rhea 29378; KEGG R00183; MetaNetX MNXR102037

58. Adenosine Kinase, EC 2.7.1.20, 2.7.1.74
   Adenosine + ATP → ADP + AMP + H+  (cytosol)
   Genes: WP_001641123.1 or EC2861200_RS02135
   Rhea 20827; KEGG R00185; MetaNetX MNXR95456

59. 5-Nucleotidase (dGMP), EC 3.1.3.5, 3.1.3.89
   dGMP + H2O → Deoxyguanosine + phosphate  (cytosol)
   Genes: EC2861200_RS03455
   Rhea 29382; KEGG R01968; MetaNetX MNXR102038

60. 3, 5-Cyclic-Nucleotide Phosphodiesterase, EC 3.1.4.17, 3.1.4.35
   3,5-cyclic GMP(1-) + H2O → GMP + H+  (cytosol)
   Genes: EC2861200_RS18650
   Rhea 16960; KEGG R01234; MetaNetX MNXR100078

61. Guanylate Kinase (GMP:ATP), EC 2.7.4.8
   ATP + GMP ⇌ ADP + GDP  (cytosol)
   Genes: (EC2861200_RS21930 or WP_001295237.1 or EC2861200_RS24505) or (EC2861200_RS24505 or WP_001295237.1 or EC2861200_RS21930)
   Rhea 20783; KEGG R00332; MetaNetX MNXR100144

62. guanylate kinase (GMPdATP), EC 2.7.4.8
   dATP + GMP ⇌ dADP + GDP  (cytosol)
   Genes: EC2861200_RS24505 or WP_001295237.1 or EC2861200_RS21930
   MetaNetX MNXR69139

63. adenylate kinase (dATP)
   AMP + dATP ⇌ ADP + dADP  (cytosol)
   Genes: 1116023.3.681_17.peg

64. Nucleoside-Diphosphate Kinase (ATP:dADP), EC 2.7.4.6
   ATP + dADP ⇌ ADP + dATP  (cytosol)
   Genes: EC2861200_RS15125 or WP_000963837.1
   Rhea 27677; KEGG R01137; MetaNetX MNXR101940

65. ATP:AMP Phosphotransferase Ec:2.7.4.11
   ATP + dAMP(2-) ⇌ ADP + dADP  (cytosol)
   Genes: WP_001220233.1 or EC2861200_RS03425
   MetaNetX MNXR68634

66. GMP Reductase, EC 1.7.1.7
   GMP + 2 H+ + NADPH → IMP + NADP+ + Ammonium  (cytosol)
   Genes: 1116023.3.415.peg
   Rhea 17188; KEGG R01134; MetaNetX MNXR100382

67. Adenylosuccinate Synthase, EC 6.3.4.4
   L-aspartate + GTP + IMP → N6-(1,2-Dicarboxyethyl)-AMP + GDP + 2 H+ + phosphate  (cytosol)
   Genes: 1116023.3.4977.peg
   Rhea 15756; KEGG R01135; MetaNetX MNXR95495

68. IMP Dehydrogenase, EC 1.1.1.205
   H2O + IMP + NAD+ → H+ + NADH + Xanthosine 5-phosphate  (cytosol)
   Genes: 1116023.3.2984_19.peg
   Rhea 11711; KEGG R01130; MetaNetX MNXR100830

69. GMP Synthase, EC 6.3.5.2
   ATP + L-glutamine + H2O + Xanthosine 5-phosphate → AMP + L-glutamate + GMP + 2 H+ + Diphosphate  (cytosol)
   Genes: 1116023.3.2985_17.peg
   Rhea 11683; KEGG R01231; MetaNetX MNXR100384

70. 5-Nucleotidase (GMP), EC 3.1.3.5
   GMP + H2O → Guanosine + phosphate  (cytosol)
   Genes: EC2861200_RS03455
   Rhea 27717; KEGG R01227; MetaNetX MNXR100381

71. Guanosine ribohydrolase, EC 3.2.2.1
   Guanosine + H2O → Guanine + D-ribose  (cytosol)
   Genes: EC2861200_RS01750
   MetaNetX MNXR69180

72. guanosine kinase, EC 2.7.1.73
   ATP + Guanosine → ADP + GMP + H+  (cytosol)
   Genes: EC2861200_RS03440
   MetaNetX MNXR2817

73. Guanosine Aminohydrolase, EC 3.5.4.15
   Guanosine + H2O + H+ ⇌ Ammonium + xanthosine  (cytosol)
   Genes: EC2861200_RS12465
   KEGG R02145; MetaNetX MNXR105466

74. Xanthosine hydrolase, EC 3.2.2.8
   H2O + xanthosine → D-ribose + Xanthine  (cytosol)
   Genes: EC2861200_RS01750
   MetaNetX MNXR70077

75. 5-Nucleotidase (XMP), EC 3.1.3.5
   H2O + Xanthosine 5-phosphate → phosphate + xanthosine  (cytosol)
   Genes: EC2861200_RS03455
   Rhea 28533; KEGG R02719; MetaNetX MNXR102029

76. Ribonucleoside-Diphosphate Reductase (ADP), EC 1.17.4.1
   ADP + Reduced thioredoxin → dADP + H2O + Oxidized thioredoxin  (cytosol)
   Genes: (EC2861200_RS26985 or EC2861200_RS13570) or (EC2861200_RS16095 and EC2861200_RS16090 and EC2861200_RS16100) or EC2861200_RS13565
   KEGG R02017; MetaNetX MNXR104060

77. Ribonucleoside-Diphosphate Reductase (GDP), EC 1.17.4.1
   GDP + Reduced thioredoxin → dGDP + H2O + Oxidized thioredoxin  (cytosol)
   Genes: (EC2861200_RS13570 or EC2861200_RS26985) or (EC2861200_RS16095 and EC2861200_RS16090 and EC2861200_RS16100) or EC2861200_RS13565
   KEGG R02019; MetaNetX MNXR104062

78. Ribonucleoside-Diphosphate Reductase (UDP), EC 1.17.4.1
   Reduced thioredoxin + UDP → dUDP + H2O + Oxidized thioredoxin  (cytosol)
   Genes: (EC2861200_RS13570 or EC2861200_RS26985) or (EC2861200_RS16100 and EC2861200_RS16090 and EC2861200_RS16095) or EC2861200_RS13565
   KEGG R02018; MetaNetX MNXR104066

79. ribonucleoside-triphosphate reductase (ATP), EC 1.17.4.2
   ATP + Reduced thioredoxin → dATP + H2O + Oxidized thioredoxin  (cytosol)
   Genes: EC2861200_RS25290
   KEGG R02014; MetaNetX MNXR104070

80. ribonucleoside-triphosphate reductase (GTP), EC 1.17.4.2
   GTP + Reduced thioredoxin → dGTP + H2O + Oxidized thioredoxin  (cytosol)
   Genes: EC2861200_RS25290
   KEGG R02020; MetaNetX MNXR104073

81. Sulfate Adenylyltransferase, EC 2.7.7.4
   ATP + H+ + sulfate → 5-adenylyl sulfate(2-) + Diphosphate  (cytosol)
   Genes: 1116023.3.3264_9.peg or 1116023.3.3265_10.peg
   KEGG R00529; MetaNetX MNXR104240

82. Adenylyl-Sulfate Kinase, EC 2.7.1.25
   5-adenylyl sulfate(2-) + ATP → ADP + H+ + Phosphoadenosine phosphosulfate  (cytosol)
   Genes: 1116023.3.3263.peg
   Rhea 24155; KEGG R00509; MetaNetX MNXR95159

83. Thymidine Kinase (ATP:Thymidine), EC 2.7.1.145, 2.7.1.21
   ATP + Thymidine → ADP + dTMP + H+  (cytosol)
   Genes: (EC2861200_RS07920 or WP_001684856.1) or WP_001173673.1
   KEGG R01567; MetaNetX MNXR104885

84. UMP Kinase, EC 2.7.4.14, 2.7.4.22, 2.7.4.4
   ATP + UMP ⇌ ADP + UDP  (cytosol)
   Genes: (EC2861200_RS03425 or WP_001220233.1) or (EC2861200_RS24505 or WP_001295237.1 or EC2861200_RS21930)
   KEGG R00158; MetaNetX MNXR105118

85. ITPcytidine 5-phosphotransferase, EC 2.7.4.14
   Cytidine + ITP(3-) → CMP + H+ + IDP(3-)  (cytosol)
   Genes: (EC2861200_RS05840 or WP_000125016.1) or (EC2861200_RS16895 or WP_001685426.1)
   MetaNetX MNXR73711

86. Nucleoside-Diphosphate Kinase (ATP:IDP), EC 2.7.4.6
   ATP + IDP(3-) ⇌ ADP + ITP(3-)  (cytosol)
   Genes: EC2861200_RS15125 or WP_000963837.1
   Rhea 30350; KEGG R00722; MetaNetX MNXR101941